# Microbial metabolism in diverse environments - Sandaracinus amylolyticus (part 2 of 2)
KEGG pathway samy01120
Organism: Sandaracinus amylolyticus (Prokaryotes > Bacteria > Myxococcota > Sandaracinus)
Derived from the reference map by orthology, which does not show that the pathway is active here.

## Further reactions
Uroporphyrinogen III <=> Precorrin 2. 2 S-Adenosyl-L-methionine + Uroporphyrinogen III <=> 2 S-Adenosyl-L-homocysteine + Precorrin 2 (R03194, EC 2.1.1.107). Catalysed by uroporphyrinogen III methyltransferase / synthase: DB32_004014.
Isocitrate <=> Glyoxylate. Isocitrate <=> Succinate + Glyoxylate (R00479, EC 4.1.3.1). Catalysed by isocitrate/methylisocitrate lyase: DB32_008664.
3-Phospho-D-glycerate <=> 3-Phosphonooxypyruvate. 3-Phospho-D-glycerate + NAD+ <=> 3-Phosphonooxypyruvate + NADH + H+ (R01513, EC 1.1.1.95). Catalysed by D-3-phosphoglycerate dehydrogenase / 2-oxoglutarate reductase: DB32_002092, DB32_003763.
D-Fructose 6-phosphate <=> D-Fructose 1,6-bisphosphate. Diphosphate + D-Fructose 6-phosphate <=> Orthophosphate + D-Fructose 1,6-bisphosphate (R00764, EC 2.7.1.90). Catalysed by ATP-dependent phosphofructokinase / diphosphate-dependent phosphofructokinase: DB32_006962.
D-Ribose 5-phosphate <=> 5-Phospho-alpha-D-ribose 1-diphosphate. ATP + D-Ribose 5-phosphate <=> AMP + 5-Phospho-alpha-D-ribose 1-diphosphate (R01049, EC 2.7.6.1). Catalysed by ribose-phosphate pyrophosphokinase: DB32_000588, DB32_004856, DB32_005289.
L-Serine <=> O-Acetyl-L-serine. L-Serine + Acetyl-CoA <=> O-Acetyl-L-serine + CoA (R00586, EC 2.3.1.30). Catalysed by serine O-acetyltransferase: DB32_003078.
Hydrogen sulfide + O-Acetyl-L-serine <=> Acetate + L-Cysteine. O-Acetyl-L-serine + Hydrogen sulfide <=> L-Cysteine + Acetate (R00897, EC 2.5.1.47). Catalysed by cysteine synthase: DB32_003964, DB32_005101, DB32_006298.
L-Serine <=> 5,10-Methylenetetrahydromethanopterin. L-Serine + 5,6,7,8-Tetrahydromethanopterin <=> 5,10-Methylenetetrahydromethanopterin + Glycine + H2O (R09099, EC 2.1.2.1). Catalysed by glycine hydroxymethyltransferase: DB32_004249.
2-Phospho-D-glycerate <=> 3-Phospho-D-glycerate (R01518, EC 5.4.2.12). Catalysed by 2,3-bisphosphoglycerate-independent phosphoglycerate mutase: DB32_002440.
alpha-D-Glucose 6-phosphate <=> beta-D-Fructose 6-phosphate (R02740, EC 5.3.1.9). Catalysed by glucose-6-phosphate isomerase: DB32_005572.
Homogentisate <=> 4-Maleylacetoacetate. Homogentisate + Oxygen <=> 4-Maleylacetoacetate (R02519, EC 1.13.11.5). Catalysed by homogentisate 1,2-dioxygenase: DB32_005166.
Benzoyl-CoA <=> 2,3-Epoxy-2,3-dihydrobenzoyl-CoA. Benzoyl-CoA + NADPH + H+ + Oxygen <=> 2,3-Epoxy-2,3-dihydrobenzoyl-CoA + NADP+ + H2O (R09555, EC 1.14.13.208). Catalysed by benzoyl-CoA 2,3-epoxidase subunit B: DB32_002623.
4-Hydroxybenzoate <=> 4-Hydroxybenzoyl-CoA. 4-Hydroxybenzoyl-CoA + H2O <=> 4-Hydroxybenzoate + CoA (R01301, EC 3.1.2.23). Catalysed by 4-hydroxybenzoyl-CoA thioesterase: DB32_003306.
S-(Hydroxymethyl)glutathione <=> S-Formylglutathione. S-(Hydroxymethyl)glutathione + NAD+ <=> S-Formylglutathione + NADH + H+ (R06983, EC 1.1.1.284). Catalysed by S-(hydroxymethyl)glutathione dehydrogenase / alcohol dehydrogenase: DB32_000216.
S-Formylglutathione <=> Formate. S-Formylglutathione + H2O <=> Formate + Glutathione (R00527, EC 3.1.2.12). Catalysed by S-formylglutathione hydrolase: DB32_000217.
D-Gluconic acid <=> 6-Phospho-D-gluconate. ATP + D-Gluconic acid <=> ADP + 6-Phospho-D-gluconate (R01737, EC 2.7.1.12). Catalysed by gluconokinase: DB32_000093.
L-Aspartate 4-semialdehyde <=> (2S,4S)-4-Hydroxy-2,3,4,5-tetrahydrodipicolinate. L-Aspartate 4-semialdehyde + Pyruvate <=> (2S,4S)-4-Hydroxy-2,3,4,5-tetrahydrodipicolinate + H2O (R10147, EC 4.3.3.7). Catalysed by 4-hydroxy-tetrahydrodipicolinate synthase: DB32_002454.
Pimeloyl-CoA <=> 6-Carboxyhex-2-enoyl-CoA. Pimeloyl-CoA + NAD+ <=> 6-Carboxyhex-2-enoyl-CoA + NADH + H+ (R05311, EC 1.3.1.62). Catalysed by pimeloyl-CoA dehydrogenase small subunit: DB32_006677.
3-Hydroxypimeloyl-CoA <=> 3-Oxopimeloyl-CoA. 3-Hydroxypimeloyl-CoA + NAD+ <=> 3-Oxopimeloyl-CoA + NADH + H+ (R05305, EC 1.1.1.35). Catalysed by 3-hydroxyacyl-CoA dehydrogenase / enoyl-CoA hydratase / 3-hydroxybutyryl-CoA epimerase: DB32_001948; 3-hydroxyacyl-CoA dehydrogenase: DB32_005855.
3-Oxopimeloyl-CoA <=> Glutaryl-CoA. 3-Oxopimeloyl-CoA + CoA <=> Glutaryl-CoA + Acetyl-CoA (R05586, EC 2.3.1.16). Catalysed by acetyl-CoA acyltransferase: DB32_001947, DB32_005864.
Xanthine <=> Urate. Xanthine + NAD+ + H2O <=> Urate + NADH + H+ (R02103, EC 1.17.1.4). Catalysed by xanthine dehydrogenase YagR molybdenum-binding subunit: DB32_001529; xanthine dehydrogenase YagS FAD-binding subunit: DB32_001530; xanthine dehydrogenase small subunit: DB32_008406; xanthine dehydrogenase large subunit: DB32_008401; xanthine dehydrogenase YagT iron-sulfur-binding subunit: DB32_001531.
5-Hydroxyisourate <=> 5-Hydroxy-2-oxo-4-ureido-2,5-dihydro-1H-imidazole-5-carboxylate. 5-Hydroxyisourate + H2O <=> 5-Hydroxy-2-oxo-4-ureido-2,5-dihydro-1H-imidazole-5-carboxylate (R06601, EC 3.5.2.17). Catalysed by 5-hydroxyisourate hydrolase: DB32_006569.
5-Hydroxy-2-oxo-4-ureido-2,5-dihydro-1H-imidazole-5-carboxylate <=> (S)-Allantoin. 5-Hydroxy-2-oxo-4-ureido-2,5-dihydro-1H-imidazole-5-carboxylate <=> (S)-Allantoin + CO2 (R06604, EC 4.1.1.97). Catalysed by 2-oxo-4-hydroxy-4-carboxy-5-ureidoimidazoline decarboxylase: DB32_006568.
(S)-Allantoin <=> Allantoate. (S)-Allantoin + H2O <=> Allantoate (R02425, EC 3.5.2.5). Catalysed by allantoinase: DB32_006567.
Ammonia <=> L-Glutamine. ATP + L-Glutamate + Ammonia <=> ADP + Orthophosphate + L-Glutamine (R00253, EC 6.3.1.2). Catalysed by glutamine synthetase: DB32_002824.
(S)-Ureidoglycolate <=> Ammonia + CO2. (S)-Ureidoglycolate + H2O <=> Glyoxylate + 2 Ammonia + CO2 (R00469, EC 3.5.1.116). Catalysed by ureidoglycolate amidohydrolase: DB32_006565.
Allantoate <=> (S)-Ureidoglycine. Allantoate + H2O <=> (S)-Ureidoglycine + Ammonia + CO2 (R02423, EC 3.5.3.9). Catalysed by allantoate deiminase: DB32_006563.
(S)-Ureidoglycine <=> (S)-Ureidoglycolate. (S)-Ureidoglycine + H2O <=> (S)-Ureidoglycolate + Ammonia (R05554, EC 3.5.3.26). Catalysed by (S)-ureidoglycine aminohydrolase: DB32_006564.
Urate <=> 5-Hydroxyisourate. Urate + NADH + H+ + Oxygen <=> 5-Hydroxyisourate + NAD+ + H2O (R09514, EC 1.14.13.113). Catalysed by FAD-dependent urate hydroxylase: DB32_006566.
Acrylic acid <=> Acrylamide. Acrylic acid + Ammonia <=> Acrylamide + H2O (R05551, EC 3.5.1.4). Catalysed by amidase: DB32_005882.
3'-Phosphoadenylyl sulfate <=> Adenylyl sulfate. 3'-Phosphoadenylyl sulfate + H2O <=> Adenylyl sulfate + Orthophosphate (R00508, EC 3.1.3.7). Catalysed by 3'(2'), 5'-bisphosphate nucleotidase: DB32_008308; bifunctional oligoribonuclease and PAP phosphatase NrnA: DB32_003392.
O-Succinyl-L-homoserine + Hydrogen sulfide <=> L-Homocysteine + Succinate (R01288, EC 2.5.1.48). Catalysed by cystathionine gamma-synthase: DB32_005266.
Methanethiol <=> Dimethyl sulfide. S-Adenosyl-L-methionine + Methanethiol <=> S-Adenosyl-L-homocysteine + Dimethyl sulfide (R11546, EC 2.1.1.334). Catalysed by methanethiol S-methyltransferase: DB32_000175.
Anthraniloyl-CoA <=> 2-Amino-5-oxocyclohex-1-enecarbonyl-CoA. Anthraniloyl-CoA + Oxygen + 2 NADH + 2 H+ <=> 2-Amino-5-oxocyclohex-1-enecarbonyl-CoA + H2O + 2 NAD+ (R03998, EC 1.14.13.40). Catalysed by anthraniloyl-CoA monooxygenase: DB32_005280.
Anthraniloyl-CoA <=> 2-Amino-5-oxocyclohex-1-enecarbonyl-CoA. Anthraniloyl-CoA + Oxygen + 2 NADPH + 2 H+ <=> 2-Amino-5-oxocyclohex-1-enecarbonyl-CoA + H2O + 2 NADP+ (R03999, EC 1.14.13.40). Catalysed by anthraniloyl-CoA monooxygenase: DB32_005280.
Thiosulfate <=> Sulfite. Thiosulfate + Cyanide ion <=> Sulfite + Thiocyanate (R01931, EC 2.8.1.1). Catalysed by thiosulfate/3-mercaptopyruvate sulfurtransferase: DB32_008606.
D-Glucose 1-phosphate <=> UDP-glucose. UTP + D-Glucose 1-phosphate <=> Diphosphate + UDP-glucose (R00289, EC 2.7.7.9). Catalysed by UTP--glucose-1-phosphate uridylyltransferase: DB32_003864.
UDP-glucose <=> UDP-glucuronate. UDP-glucose + H2O + 2 NAD+ <=> UDP-glucuronate + 2 NADH + 2 H+ (R00286, EC 1.1.1.22). Catalysed by UDPglucose 6-dehydrogenase: DB32_004133.
Ethanol <=> Acetaldehyde. Ethanol + NAD+ <=> Acetaldehyde + NADH + H+ (R00754, EC 1.1.1.1). Catalysed by S-(hydroxymethyl)glutathione dehydrogenase / alcohol dehydrogenase: DB32_000216; alcohol dehydrogenase, propanol-preferring: DB32_003550.
D-Fructose 1-phosphate <=> Glycerone phosphate. D-Fructose 1-phosphate <=> Glycerone phosphate + D-Glyceraldehyde (R02568, EC 4.1.2.13). Catalysed by fructose-bisphosphate aldolase, class I: DB32_000973.
D-Glucono-1,5-lactone <=> D-Gluconic acid. D-Glucono-1,5-lactone + H2O <=> D-Gluconic acid (R01519, EC 3.1.1.17). Catalysed by gluconolactonase: DB32_008325.
beta-D-Glucose <=> beta-D-Glucose 6-phosphate. ATP + beta-D-Glucose <=> ADP + beta-D-Glucose 6-phosphate (R01600, EC 2.7.1.2). Catalysed by glucokinase: DB32_004775.
alpha-D-Glucose <=> alpha-D-Glucose 6-phosphate. ATP + alpha-D-Glucose <=> ADP + alpha-D-Glucose 6-phosphate (R01786, EC 2.7.1.2). Catalysed by glucokinase: DB32_004775.
D-Glucose 1-phosphate <=> alpha-D-Glucose 6-phosphate (R00959, EC 5.4.2.2). Catalysed by phosphomannomutase / phosphoglucomutase: DB32_003848.
Butanoyl-CoA <=> Crotonoyl-CoA. Butanoyl-CoA + FAD <=> FADH2 + Crotonoyl-CoA (R01175, EC 1.3.8.1). Catalysed by butyryl-CoA dehydrogenase: DB32_003026.
2,4,6/3,5-Pentahydroxycyclohexanone <=> 3D-3,5/4-Trihydroxycyclohexane-1,2-dione. 2,4,6/3,5-Pentahydroxycyclohexanone <=> 3D-3,5/4-Trihydroxycyclohexane-1,2-dione + H2O (R02782, EC 4.2.1.44). Catalysed by inosose dehydratase: DB32_000203.
3D-3,5/4-Trihydroxycyclohexane-1,2-dione <=> 5-Deoxy-D-glucuronate. 3D-3,5/4-Trihydroxycyclohexane-1,2-dione + H2O <=> 5-Deoxy-D-glucuronate (R08603, EC 3.7.1.22). Catalysed by 3D-(3,5/4)-trihydroxycyclohexane-1,2-dione acylhydrolase (decyclizing): DB32_000202.
5-Deoxy-D-glucuronate <=> 2-Deoxy-5-keto-D-gluconic acid (R08503, EC 5.3.1.30). Catalysed by 5-deoxy-glucuronate isomerase: DB32_000200.
Benzoyl phosphate <=> Benzoate. Benzoyl phosphate + H2O <=> Benzoate + Orthophosphate (R01421, EC 3.6.1.7). Catalysed by acylphosphatase: DB32_007757.
Cholesterol <=> Cholest-4-en-3-one. Cholesterol + Oxygen <=> Cholest-4-en-3-one + Hydrogen peroxide (R01459, EC 1.1.3.6). Catalysed by cholesterol oxidase: DB32_002001, DB32_002662.
Pyridoxine <=> Pyridoxal. Pyridoxine + NADP+ <=> Pyridoxal + NADPH + H+ (R01708, EC 1.1.1.65). Catalysed by pyridoxine 4-dehydrogenase: DB32_001673.
Pyridoxamine <=> Pyridoxal. Pyridoxamine + H2O + Oxygen <=> Pyridoxal + Ammonia + Hydrogen peroxide (R01710, EC 1.4.3.5). Catalysed by pyridoxamine 5'-phosphate oxidase: DB32_005843.
Pyridoxine <=> Pyridoxal. Pyridoxine + Oxygen <=> Pyridoxal + Hydrogen peroxide (R01711, EC 1.4.3.5). Catalysed by pyridoxamine 5'-phosphate oxidase: DB32_005843.
O-Phospho-L-homoserine <=> L-Threonine. O-Phospho-L-homoserine + H2O <=> L-Threonine + Orthophosphate (R01466, EC 4.2.3.1). Catalysed by threonine synthase: DB32_003820.
L-Threonine <=> Glycine. L-Threonine <=> Glycine + Acetaldehyde (R00751, EC 4.1.2.48). Catalysed by threonine aldolase: DB32_005751.
L-Homoserine <=> L-Aspartate 4-semialdehyde. L-Homoserine + NAD+ <=> L-Aspartate 4-semialdehyde + NADH + H+ (R01773, EC 1.1.1.3). Catalysed by homoserine dehydrogenase: DB32_002607.
L-Homoserine <=> L-Aspartate 4-semialdehyde. L-Homoserine + NADP+ <=> L-Aspartate 4-semialdehyde + NADPH + H+ (R01775, EC 1.1.1.3). Catalysed by homoserine dehydrogenase: DB32_002607.
(S)-Lactate <=> Pyruvate. (S)-Lactate + NAD+ <=> Pyruvate + NADH + H+ (R00703, EC 1.1.1.27). Catalysed by L-lactate dehydrogenase: DB32_008263.
(4R,7R)-4-Isopropenyl-7-methyl-2-oxo-oxepanone <=> (3R)-6-Hydroxy-3-isopropenyl-heptanoate. (4R,7R)-4-Isopropenyl-7-methyl-2-oxo-oxepanone + H2O <=> (3R)-6-Hydroxy-3-isopropenyl-heptanoate (R06390, EC 3.1.1.83). Catalysed by epsilon-lactone hydrolase: DB32_005108.
epsilon-Caprolactone <=> 6-Hydroxyhexanoic acid. epsilon-Caprolactone + H2O <=> 6-Hydroxyhexanoic acid (R03751, EC 3.1.1.17, 3.1.1.83). Catalysed by gluconolactonase: DB32_008325; epsilon-lactone hydrolase: DB32_005108.
LL-2,6-Diaminoheptanedioate <=> meso-2,6-Diaminoheptanedioate (R02735, EC 5.1.1.7). Catalysed by diaminopimelate epimerase: DB32_007106.
meso-2,6-Diaminoheptanedioate <=> L-Lysine. meso-2,6-Diaminoheptanedioate <=> L-Lysine + CO2 (R00451, EC 4.1.1.20). Catalysed by diaminopimelate decarboxylase: DB32_003457.
2-Carboxy-2,5-dihydro-5-oxofuran-2-acetate <=> 2-Oxo-2,3-dihydrofuran-5-acetate. 2-Carboxy-2,5-dihydro-5-oxofuran-2-acetate <=> 2-Oxo-2,3-dihydrofuran-5-acetate + CO2 (R03470, EC 4.1.1.44). Catalysed by 4-carboxymuconolactone decarboxylase: DB32_006413.
D-Allose 6-phosphate <=> D-Allulose 6-phosphate (R09030, EC 5.3.1.6). Catalysed by ribose 5-phosphate isomerase B: DB32_003890.
3-Hydroxy-3-(4-methylpent-3-en-1-yl)glutaryl-CoA <=> 7-Methyl-3-oxo-6-octenoyl-CoA. 3-Hydroxy-3-(4-methylpent-3-en-1-yl)glutaryl-CoA <=> 7-Methyl-3-oxo-6-octenoyl-CoA + Acetate (R08090, EC 4.1.3.4). Catalysed by hydroxymethylglutaryl-CoA lyase: DB32_004035.
7-Methyl-3-oxo-6-octenoyl-CoA <=> 5-Methylhex-4-enoyl-CoA + Acetyl-CoA. 7-Methyl-3-oxo-6-octenoyl-CoA + CoA <=> 5-Methylhex-4-enoyl-CoA + Acetyl-CoA (R08091, EC 2.3.1.16). Catalysed by acetyl-CoA acyltransferase: DB32_001947, DB32_005864.
(2E)-5-Methylhexa-2,4-dienoyl-CoA <=> 3-Hydroxy-5-methylhex-4-enoyl-CoA. (2E)-5-Methylhexa-2,4-dienoyl-CoA + H2O <=> 3-Hydroxy-5-methylhex-4-enoyl-CoA (R08093, EC 4.2.1.17). Catalysed by 3-hydroxyacyl-CoA dehydrogenase / enoyl-CoA hydratase / 3-hydroxybutyryl-CoA epimerase: DB32_001948.
3-Hydroxy-5-methylhex-4-enoyl-CoA <=> 5-Methyl-3-oxo-4-hexenoyl-CoA. 3-Hydroxy-5-methylhex-4-enoyl-CoA + NAD+ <=> 5-Methyl-3-oxo-4-hexenoyl-CoA + NADH + H+ (R08094, EC 1.1.1.35). Catalysed by 3-hydroxyacyl-CoA dehydrogenase / enoyl-CoA hydratase / 3-hydroxybutyryl-CoA epimerase: DB32_001948.
5-Methyl-3-oxo-4-hexenoyl-CoA <=> 3-Methylcrotonyl-CoA. 5-Methyl-3-oxo-4-hexenoyl-CoA + CoA <=> 3-Methylcrotonyl-CoA + Acetyl-CoA (R08095, EC 2.3.1.16). Catalysed by acetyl-CoA acyltransferase: DB32_001947, DB32_005864.
O-Phospho-L-serine <=> 3-Phosphonooxypyruvate. O-Phospho-L-serine + 2-Oxoglutarate <=> 3-Phosphonooxypyruvate + L-Glutamate (R04173, EC 2.6.1.52). Catalysed by phosphoserine aminotransferase: DB32_008657.
2,3,4,5-Tetrahydrodipicolinate <=> (2S,4S)-4-Hydroxy-2,3,4,5-tetrahydrodipicolinate. 2,3,4,5-Tetrahydrodipicolinate + NAD+ + H2O <=> (2S,4S)-4-Hydroxy-2,3,4,5-tetrahydrodipicolinate + NADH + H+ (R04198, EC 1.17.1.8). Catalysed by 4-hydroxy-tetrahydrodipicolinate reductase: DB32_002453.
2,3,4,5-Tetrahydrodipicolinate <=> (2S,4S)-4-Hydroxy-2,3,4,5-tetrahydrodipicolinate. 2,3,4,5-Tetrahydrodipicolinate + NADP+ + H2O <=> (2S,4S)-4-Hydroxy-2,3,4,5-tetrahydrodipicolinate + NADPH + H+ (R04199, EC 1.17.1.8). Catalysed by 4-hydroxy-tetrahydrodipicolinate reductase: DB32_002453.
Protoanemonin <=> cis-Acetylacrylate. Protoanemonin + H2O <=> cis-Acetylacrylate (R05510, EC 3.1.1.45). Catalysed by carboxymethylenebutenolidase: DB32_008473.
2,3,4,5-Tetrahydrodipicolinate <=> N-Succinyl-2-L-amino-6-oxoheptanedioate. Succinyl-CoA + 2,3,4,5-Tetrahydrodipicolinate + H2O <=> CoA + N-Succinyl-2-L-amino-6-oxoheptanedioate (R04365, EC 2.3.1.117). Catalysed by 2,3,4,5-tetrahydropyridine-2,6-dicarboxylate N-succinyltransferase: DB32_003858.
N-Succinyl-LL-2,6-diaminoheptanedioate <=> N-Succinyl-2-L-amino-6-oxoheptanedioate. N-Succinyl-LL-2,6-diaminoheptanedioate + 2-Oxoglutarate <=> N-Succinyl-2-L-amino-6-oxoheptanedioate + L-Glutamate (R04475, EC 2.6.1.17). Catalysed by acetylornithine/N-succinyldiaminopimelate aminotransferase: DB32_006395; N-succinyldiaminopimelate aminotransferase: DB32_005226.
cis-4-Carboxymethylenebut-2-en-4-olide <=> 2-Maleylacetate. cis-4-Carboxymethylenebut-2-en-4-olide + H2O <=> 2-Maleylacetate (R03893, EC 3.1.1.45). Catalysed by carboxymethylenebutenolidase: DB32_008473.
Chloroacetaldehyde <=> Chloroacetic acid. Chloroacetaldehyde + NAD+ + H2O <=> Chloroacetic acid + NADH + H+ (R05286, EC 1.2.1.3). Catalysed by aldehyde dehydrogenase (NAD+): DB32_002546, DB32_003544.
trans-3-Chloro-2-propene-1-ol <=> trans-3-Chloroallyl aldehyde. trans-3-Chloro-2-propene-1-ol + NAD+ <=> trans-3-Chloroallyl aldehyde + NADH + H+ (R05233, EC 1.1.1.1). Catalysed by S-(hydroxymethyl)glutathione dehydrogenase / alcohol dehydrogenase: DB32_000216; alcohol dehydrogenase, propanol-preferring: DB32_003550.
trans-3-Chloroallyl aldehyde <=> trans-3-Chloroacrylic acid. trans-3-Chloroallyl aldehyde + H2O <=> trans-3-Chloroacrylic acid + 2 H+ (R05237, EC 1.2.1.3). Catalysed by aldehyde dehydrogenase (NAD+): DB32_002546, DB32_003544.
cis-3-Chloro-2-propene-1-ol <=> cis-3-Chloroallyl aldehyde. cis-3-Chloro-2-propene-1-ol + NAD+ <=> cis-3-Chloroallyl aldehyde + NADH + H+ (R05234, EC 1.1.1.1). Catalysed by S-(hydroxymethyl)glutathione dehydrogenase / alcohol dehydrogenase: DB32_000216; alcohol dehydrogenase, propanol-preferring: DB32_003550.
cis-3-Chloroallyl aldehyde <=> cis-3-Chloroacrylic acid. cis-3-Chloroallyl aldehyde + H2O <=> cis-3-Chloroacrylic acid + 2 H+ (R05238, EC 1.2.1.3). Catalysed by aldehyde dehydrogenase (NAD+): DB32_002546, DB32_003544.
Benzoylacetyl-CoA <=> Benzoyl-CoA. Benzoylacetyl-CoA + CoA <=> Benzoyl-CoA + Acetyl-CoA (R05506, EC 2.3.1.16). Catalysed by acetyl-CoA acyltransferase: DB32_001947, DB32_005864.
Phenylpropanoate <=> cis-3-(Carboxy-ethyl)-3,5-cyclo-hexadiene-1,2-diol. Phenylpropanoate + Oxygen + NADH + H+ <=> cis-3-(Carboxy-ethyl)-3,5-cyclo-hexadiene-1,2-diol + NAD+ (R06782, EC 1.14.12.19). Catalysed by 3-phenylpropionate/trans-cinnamate dioxygenase ferredoxin reductase component: DB32_000099.
cis-2-Chloro-4-carboxymethylenebut-2-en-1,4-olide <=> 2-Chloromaleylacetate. cis-2-Chloro-4-carboxymethylenebut-2-en-1,4-olide + H2O <=> 2-Chloromaleylacetate (R05511, EC 3.1.1.45). Catalysed by carboxymethylenebutenolidase: DB32_008473.
trans-4-Carboxymethylenebut-2-en-4-olide <=> 2-Maleylacetate. trans-4-Carboxymethylenebut-2-en-4-olide + H2O <=> 2-Maleylacetate (R06838, EC 3.1.1.45). Catalysed by carboxymethylenebutenolidase: DB32_008473.
(4S,7R)-4-Isopropenyl-7-methyl-2-oxo-oxepanone <=> (3S)-6-Hydroxy-3-isopropenyl-heptanoate. (4S,7R)-4-Isopropenyl-7-methyl-2-oxo-oxepanone + H2O <=> (3S)-6-Hydroxy-3-isopropenyl-heptanoate (R06392, EC 3.1.1.83). Catalysed by epsilon-lactone hydrolase: DB32_005108.
Limonene-1,2-epoxide <=> Limonene-1,2-diol. Limonene-1,2-epoxide + H2O <=> Limonene-1,2-diol (R05784, EC 3.3.2.8). Catalysed by limonene-1,2-epoxide hydrolase: DB32_000229.
2,5-Dichloro-carboxymethylenebut-2-en-4-olide <=> 2,5-Dichloro-4-oxohex-2-enedioate. 2,5-Dichloro-carboxymethylenebut-2-en-4-olide + H2O <=> 2,5-Dichloro-4-oxohex-2-enedioate (R06835, EC 3.1.1.45). Catalysed by carboxymethylenebutenolidase: DB32_008473.
1-Hydroxymethylnaphthalene <=> 1-Naphthaldehyde. 1-Hydroxymethylnaphthalene + NAD+ <=> 1-Naphthaldehyde + NADH + H+ (R06917, EC 1.1.1.1). Catalysed by S-(hydroxymethyl)glutathione dehydrogenase / alcohol dehydrogenase: DB32_000216; alcohol dehydrogenase, propanol-preferring: DB32_003550.
(2-Naphthyl)methanol <=> 2-Naphthaldehyde. (2-Naphthyl)methanol + NAD+ <=> 2-Naphthaldehyde + NADH + H+ (R06927, EC 1.1.1.1). Catalysed by S-(hydroxymethyl)glutathione dehydrogenase / alcohol dehydrogenase: DB32_000216; alcohol dehydrogenase, propanol-preferring: DB32_003550.
2-Phenylacetamide <=> Phenylacetic acid. 2-Phenylacetamide + H2O <=> Phenylacetic acid + Ammonia (R02540, EC 3.5.1.4). Catalysed by amidase: DB32_005882.
Benzamide <=> Benzoate. Benzamide + H2O <=> Benzoate + Ammonia (R05590, EC 3.5.1.4). Catalysed by amidase: DB32_005882.
Trinitrotoluene <=> 4-Hydroxylamino-2,6-dinitrotoluene. Trinitrotoluene + 2 NADPH + 2 H+ <=> 4-Hydroxylamino-2,6-dinitrotoluene + 2 NADP+ + H2O (R08014, EC 1.-.-.-). Catalysed by N-ethylmaleimide reductase: DB32_001964.
Trinitrotoluene <=> 4-Hydroxylamino-2,6-dinitrotoluene. Trinitrotoluene + 2 NADH + 2 H+ <=> 4-Hydroxylamino-2,6-dinitrotoluene + 2 NAD+ + H2O (R08017, EC 1.-.-.-). Catalysed by N-ethylmaleimide reductase: DB32_001964.
Trinitrotoluene <=> 2-Hydroxylamino-4,6-dinitrotoluene. Trinitrotoluene + 2 NADH + 2 H+ <=> 2-Hydroxylamino-4,6-dinitrotoluene + 2 NAD+ + H2O (R08042, EC 1.-.-.-). Catalysed by N-ethylmaleimide reductase: DB32_001964.
Links (R)-(+)-Citronellal and Citronellate. (R)-(+)-Citronellal + NAD+ + H2O <=> Citronellate + NADH + H+ (R08087, EC 1.2.1.-). Catalysed by citronellol/citronellal dehydrogenase: DB32_002835.
Citronellyl-CoA <=> Geranoyl-CoA. Citronellyl-CoA + Acceptor <=> Geranoyl-CoA + Reduced acceptor (R08089, EC 1.3.99.-). Catalysed by citronellyl-CoA dehydrogenase: DB32_008467.
Links (S)-(-)-Citronellal and Citronellate. (S)-(-)-Citronellal + NAD+ + H2O <=> Citronellate + NADH + H+ (R08096, EC 1.2.1.-). Catalysed by citronellol/citronellal dehydrogenase: DB32_002835.
5-Fluoromuconolactone <=> 2-Maleylacetate. 5-Fluoromuconolactone + H2O <=> 2-Maleylacetate + Hydrofluoric acid (R08120, EC 3.1.1.45). Catalysed by carboxymethylenebutenolidase: DB32_008473.
4-Fluoromuconolactone <=> 2-Maleylacetate. 4-Fluoromuconolactone + H2O <=> 2-Maleylacetate + Hydrofluoric acid (R08121, EC 3.1.1.45). Catalysed by carboxymethylenebutenolidase: DB32_008473.
2,3,5-Trichlorodienelactone <=> 2,3,5-Trichloromaleylacetate. 2,3,5-Trichlorodienelactone + H2O <=> 2,3,5-Trichloromaleylacetate (R09136, EC 3.1.1.45). Catalysed by carboxymethylenebutenolidase: DB32_008473.
3-Chloro-2-methyldienelactone <=> 3-Chloro-2-methylmaleylacetate. 3-Chloro-2-methyldienelactone + H2O <=> 3-Chloro-2-methylmaleylacetate (R09220, EC 3.1.1.45). Catalysed by carboxymethylenebutenolidase: DB32_008473.
2-Chloro-5-methyl-cis-dienelactone <=> 2-Chloro-5-methylmaleylacetate. 2-Chloro-5-methyl-cis-dienelactone + H2O <=> 2-Chloro-5-methylmaleylacetate (R09222, EC 3.1.1.45). Catalysed by carboxymethylenebutenolidase: DB32_008473.
(4S)-Limonene-1,2-epoxide <=> (1R,2R,4S)-Limonene-1,2-diol. (4S)-Limonene-1,2-epoxide + H2O <=> (1R,2R,4S)-Limonene-1,2-diol (R09387, EC 3.3.2.8). Catalysed by limonene-1,2-epoxide hydrolase: DB32_000229.
3,4-Didehydroadipyl-CoA semialdehyde <=> 3,4-Didehydroadipyl-CoA. 3,4-Didehydroadipyl-CoA semialdehyde + NADP+ + H2O <=> 3,4-Didehydroadipyl-CoA + NADPH + H+ (R09554, EC 1.2.1.77). Catalysed by 3,4-dehydroadipyl-CoA semialdehyde dehydrogenase: DB32_005327.
Links beta-Citronellol and (R)-(+)-Citronellal. beta-Citronellol + NAD+ <=> (R)-(+)-Citronellal + NADH + H+ (R10125, EC 1.1.1.-). Catalysed by citronellol/citronellal dehydrogenase: DB32_002835.
Links (-)-Citronellol and (S)-(-)-Citronellal. (-)-Citronellol + NAD+ <=> (S)-(-)-Citronellal + NADH + H+ (R10126, EC 1.1.1.-). Catalysed by citronellol/citronellal dehydrogenase: DB32_002835.
3,24-Dioxocholest-4-en-26-oyl-CoA <=> 3-Oxochol-4-en-24-oyl-CoA. 3,24-Dioxocholest-4-en-26-oyl-CoA + CoA <=> 3-Oxochol-4-en-24-oyl-CoA + Propanoyl-CoA (R13467, EC 2.3.1.16). Catalysed by acetyl-CoA acyltransferase: DB32_001947, DB32_005864.
3,22-Dioxochol-4-en-24-oyl-CoA <=> 3-Oxopregnene-20-carboxyl-CoA. 3,22-Dioxochol-4-en-24-oyl-CoA + CoA <=> 3-Oxopregnene-20-carboxyl-CoA + Acetyl-CoA (R13471, EC 2.3.1.16). Catalysed by acetyl-CoA acyltransferase: DB32_001947, DB32_005864.
3-[(3aS,4S,5R,7aS)-5-Hydroxy-7a-methyl-1-oxooctahydro-1H-inden-4-yl]-3-oxopropanoyl-CoA <=> (3aS,4S,5R,7aS)-5-Hydroxy-7a-methyl-1-oxooctahydro-1H-indene-4-carboxyl-CoA + Acetyl-CoA. 3-[(3aS,4S,5R,7aS)-5-Hydroxy-7a-methyl-1-oxooctahydro-1H-inden-4-yl]-3-oxopropanoyl-CoA + CoA <=> (3aS,4S,5R,7aS)-5-Hydroxy-7a-methyl-1-oxooctahydro-1H-indene-4-carboxyl-CoA + Acetyl-CoA (R13479, EC 2.3.1.16). Catalysed by acetyl-CoA acyltransferase: DB32_001947, DB32_005864.
9-Carboxy-6-methyl-3,7-dioxononanoyl-CoA <=> 7-Carboxy-4-methyl-5-oxoheptanoyl-CoA. 9-Carboxy-6-methyl-3,7-dioxononanoyl-CoA + CoA <=> 7-Carboxy-4-methyl-5-oxoheptanoyl-CoA + Acetyl-CoA (R13483, EC 2.3.1.16). Catalysed by acetyl-CoA acyltransferase: DB32_001947, DB32_005864.

## Other genes on the map
DB32_005494: Alpha-methylacyl-CoA racemase [K01796; EC 5.1.99.4]
DB32_004706: Ferredoxin, 2Fe-2S [K04755]

## Modules complete in this genome
Pentose phosphate pathway (Pentose phosphate cycle) (M00004)
Pentose phosphate pathway, oxidative phase, glucose-6P => ribulose-5P (M00006)
Pentose phosphate pathway, non-oxidative phase, fructose-6P => ribose-5P (M00007)
Assimilatory nitrate reduction, nitrate => ammonia (M00531)
CAM (Crassulacean acid metabolism), dark (M00168)

## Related pathways
Glycolysis / Gluconeogenesis; Citrate cycle (TCA cycle); Pentose phosphate pathway; Fructose and mannose metabolism; Ascorbate and aldarate metabolism; Purine metabolism; Glycine, serine and threonine metabolism; Lysine biosynthesis; Lysine degradation; Tyrosine metabolism; Phenylalanine metabolism; Chlorocyclohexane and chlorobenzene degradation; Benzoate degradation; Fluorobenzoate degradation; Inositol phosphate metabolism; Pyruvate metabolism; Toluene degradation; Chloroalkane and chloroalkene degradation; Naphthalene degradation; Aminobenzoate degradation; Glyoxylate and dicarboxylate metabolism; Nitrotoluene degradation; Styrene degradation; Methane metabolism; Carbon fixation in photosynthetic organisms; Vitamin B6 metabolism; Nicotinate and nicotinamide metabolism; Limonene degradation; Pinene, camphor and geraniol degradation; Nitrogen metabolism; Sulfur metabolism; Caprolactam degradation
